One subsystem of filtered-Reactions.tbl (DriesClose/Validation-PaRMMoSaHN), a genome-scale metabolic model of an organism or community that the file does not name: 23 reactions and 2 genes.

1. 2,5-dioxopentanoate:NADP+ 5-oxidoreductase, EC 1.2.1.3, 1.1.1.70
   H2O + NADP + 2,5-Dioxopentanoate <=> 2 H+ + 2-Oxoglutarate + NADPH  (cytosol)
   Genes: BCPNCO_18690 or BCPNCO_19415

2. Acetaldehyde:NAD+ oxidoreductase, EC 1.2.1.3, 1.1.1.70
   H2O + NAD + Acetaldehyde => 2 H+ + NADH + Acetate  (cytosol)
   Genes: BCPNCO_18690 or BCPNCO_19415

3. 3-aminopropanal:NAD+ oxidoreductase, EC 1.2.1.3, 1.1.1.70
   2 H+ + NADH + beta-Alanine <=> H2O + NAD + 3-Aminopropanal  (cytosol)
   Genes: BCPNCO_18690 or BCPNCO_19415

4. D-Glyceraldehyde:NAD+ oxidoreductase, EC 1.2.1.3, 1.1.1.70
   H2O + NAD + D-Glyceraldehyde => 2 H+ + NADH + Glycerate  (cytosol)
   Genes: BCPNCO_18690 or BCPNCO_19415

5. 4-Aminobutyraldehyde:NAD+ oxidoreductase, EC 1.2.1.3, 1.1.1.70
   H2O + NADP + 4-Aminobutanal => 2 H+ + NADPH + GABA  (cytosol)
   Genes: BCPNCO_18690 or BCPNCO_19415

6. 4-aminobutanal:NAD+ 1-oxidoreductase, EC 1.2.1.3, 1.1.1.70
   H2O + NAD + 4-Aminobutanal => 2 H+ + NADH + GABA  (cytosol)
   Genes: BCPNCO_18690 or BCPNCO_19415

7. Indole-3-acetaldehyde:NAD+ oxidoreductase, EC 1.2.1.3, 1.1.1.70
   H2O + NAD + Indoleacetaldehyde <=> 2 H+ + NADH + Indoleacetate  (cytosol)
   Genes: BCPNCO_18690 or BCPNCO_19415

8. 2-Propyn-1-al:NAD+ oxidoreductase, EC 1.2.1.3, 1.1.1.70
   H2O + NAD + 2-Propyn-1-al <=> 2 H+ + NADH + Propynoate  (cytosol)
   Genes: BCPNCO_18690 or BCPNCO_19415

9. D-Glucuronolactone:NAD+ oxidoreductase, EC 1.2.1.3, 1.1.1.70
   2 H2O + NAD + Glucurone => 3 H+ + NADH + D-Glucarate  (cytosol)
   Genes: BCPNCO_18690 or BCPNCO_19415

10. 4-Trimethylammoniobutanal:NAD+ 1-oxidoreductase, EC 1.2.1.3, 1.1.1.70
   H2O + NAD + 4-Trimethylammoniobutanal <=> 2 H+ + NADH + gamma-butyrobetaine  (cytosol)
   Genes: BCPNCO_18690 or BCPNCO_19415

11. 3,4-Dihydroxyphenylacetaldehyde:NAD+ oxidoreductase, EC 1.2.1.3, 1.1.1.70
   H2O + NAD + Protocatechuatealdehyde <=> 2 H+ + NADH + Homoprotocatechuate  (cytosol)
   Genes: BCPNCO_18690 or BCPNCO_19415

12. (S)-Methylmalonate semialdehyde:NAD+ oxidoreductase, EC 1.2.1.3, 1.1.1.70
   H2O + NAD + 3-Oxo-2-methylpropanoate <=> 2 H+ + NADH + Methylmalonate  (cytosol)
   Genes: BCPNCO_18690 or BCPNCO_19415

13. Imidazole acetaldehyde:NAD+ oxidoreductase, EC 1.2.1.3, 1.1.1.70
   H2O + NAD + Imidazole acetaldehyde <=> 2 H+ + NADH + 4-Imidazoleacetate  (cytosol)
   Genes: BCPNCO_18690 or BCPNCO_19415

14. 3alpha,7alpha-Dihydroxy-5beta-cholestan-26-al:NAD+ oxidoreductase, EC 1.2.1.3, 1.1.1.70
   H2O + NAD + 3alpha,7alpha-Dihydroxy-5beta-cholestan-26-al <=> 2 H+ + NADH + 3alpha,7alpha-Dihydroxy-5beta-cholestanate  (cytosol)
   Genes: BCPNCO_18690 or BCPNCO_19415

15. 3,4-Dihydroxymandelaldehyde:NAD+ oxidoreductase, EC 1.2.1.3, 1.1.1.70
   H2O + NAD + 3,4-Dihydroxymandelaldehyde <=> 2 H+ + NADH + Dihydroxymandelic acid  (cytosol)
   Genes: BCPNCO_18690 or BCPNCO_19415

16. 3-Methoxy-4-hydroxyphenylglycolaldehyde:NAD+ oxidoreductase, EC 1.2.1.3, 1.1.1.70
   H2O + NAD + 3-Methoxy-4-hydroxyphenylglycolaldehyde <=> 2 H+ + NADH + Vanillylmandelic acid  (cytosol)
   Genes: BCPNCO_18690 or BCPNCO_19415

17. 5-Hydroxyindoleacetaldehyde:NAD+ oxidoreductase, EC 1.2.1.3, 1.1.1.70
   H2O + NAD + 5-Hydroxyindoleacetaldehyde <=> 2 H+ + NADH + 5-Hydroxyindoleacetate  (cytosol)
   Genes: BCPNCO_18690 or BCPNCO_19415

18. N4-Acetylaminobutanal:NAD+ oxidoreductase, EC 1.2.1.3, 1.1.1.70
   H2O + NAD + N4-Acetylaminobutanal <=> 2 H+ + NADH + 4-Acetamidobutanoate  (cytosol)
   Genes: BCPNCO_18690 or BCPNCO_19415

19. Chloroacetaldehyde:NAD+ oxidoreductase, EC 1.2.1.3, 1.1.1.70
   H2O + NAD + 2-Chloroethanal <=> 2 H+ + NADH + Chloroacetic acid  (cytosol)
   Genes: BCPNCO_18690 or BCPNCO_19415

20. Aldehyde:NAD+ oxidoreductase, EC 1.2.1.3, 1.1.1.70
   H2O + NAD + Perillaldehyde <=> 2 H+ + NADH + Perillic acid  (cytosol)
   Genes: BCPNCO_18690 or BCPNCO_19415

21. 1-octanal dehydrogenase (NAD+), EC 1.2.1.3, 1.1.1.70
   H2O + NAD + octanal <=> 2 H+ + NADH + octanoate  (cytosol)
   Genes: BCPNCO_18690 or BCPNCO_19415

22. fatty aldehyde dehydrogenase, EC 1.2.1.3, 1.1.1.70
   H2O + NAD + 1-Octanal <=> 2 H+ + NADH + octanoate  (cytosol)
   Genes: BCPNCO_18690 or BCPNCO_19415

23. 3-Butyn-1-al:NAD+ oxidoreductase, EC 1.2.1.3, 1.1.1.70
   H2O + NAD + 3-Butyn-1-al <=> 2 H+ + NADH + 3-Butynoate  (cytosol)
   Genes: BCPNCO_18690 or BCPNCO_19415

Genes: BCPNCO_18690, BCPNCO_19415

Subsystem: dopamine degradation